One subsystem of AGORA2 Escherichia coli IAI39, a genome-scale metabolic model of Escherichia coli IAI39, version 2.01: 30 reactions and 43 genes.

reaction | equation | compartment | EC | gene rule | PMID
5-dehydro-D-gluconate reductase | 5-Dehydro-D-gluconate + H+ + NADPH ⇌ D-gluconate + NADP+ | cytosol | 1.1.1.69 | ECIAI39_4739 or YP_002410598.1 | -
gluconokinase | ATP + D-gluconate → 6-Phospho-D-gluconate + ADP + H+ | cytosol | 2.7.1.12 | (ECIAI39_4741 or ECIAI39_3919) or (ECIAI39_3919 or ECIAI39_4741) | -
6-phosphogluconate dehydratase | 6-Phospho-D-gluconate → 2-Dehydro-3-deoxy-D-gluconate 6-phosphate + H2O | cytosol | 4.2.1.12 | 585057.6.1256_2.peg | -
2-dehydro-3-deoxy-phosphogluconate aldolase | 2-Dehydro-3-deoxy-D-gluconate 6-phosphate → Glyceraldehyde 3-phosphate + Pyruvate | cytosol | 4.1.2.14 | - | -
2-Deoxy-D-ribose-5-phosphate acetaldehyde-lyase | 2-deoxy-D-ribose 5-phosphate(2-) ⇌ Acetaldehyde + Glyceraldehyde 3-phosphate | cytosol | 4.1.2.4 | ECIAI39_4913 | -
Transaldolase | Glyceraldehyde 3-phosphate + Sedoheptulose 7-phosphate ⇌ D-Erythrose 4-phosphate + D-Fructose 6-phosphate | cytosol | 2.2.1.2 | 585057.6.2707_41.peg or 585057.6.7_41.peg or 585057.6.846_41.peg | -
Sedoheptulose 1,7-bisphosphate D-glyceraldehyde-3-phosphate-lyase | Sedoheptulose 1,7-bisphosphate ⇌ Dihydroxyacetone phosphate + D-Erythrose 4-phosphate | cytosol | 4.1.2.13 | ECIAI39_3339 or ECIAI39_0920 | -
Transketolase | D-Erythrose 4-phosphate + D-xylulose 5-phosphate(2-) ⇌ D-Fructose 6-phosphate + Glyceraldehyde 3-phosphate | cytosol | 2.2.1.1 | 585057.6.2708_42.peg or 585057.6.3481_42.peg | -
D-xylulose-5-phosphate:thiamin diphosphate glycolaldehydetransferase | H+ + Thiamine diphosphate + D-xylulose 5-phosphate(2-) ⇌ alpha,beta-Dihydroxyethyl-ThDP + Glyceraldehyde 3-phosphate | cytosol | - | YP_002406300.1 | -
Transketolase | alpha-D-Ribose 5-phosphate + D-xylulose 5-phosphate(2-) ⇌ Glyceraldehyde 3-phosphate + Sedoheptulose 7-phosphate | cytosol | 2.2.1.1 | 585057.6.2708_42.peg or 585057.6.3481_42.peg | -
ATPSedoheptulose 7-phosphate 1-phosphotransferase | ATP + Sedoheptulose 7-phosphate → ADP + H+ + Sedoheptulose 1,7-bisphosphate | cytosol | 2.7.1.11 | YP_002409010.1 or ECIAI39_3080 | -
Phosphogluconate Dehydrogenase | 6-Phospho-D-gluconate + NADP+ → CO2 + NADPH + D-ribulose 5-phosphate(2-) | cytosol | 1.1.1.351, 1.1.1.44 | 585057.6.1038_18.peg | -
Ribulose 5-Phosphate 3-Epimerase | D-ribulose 5-phosphate(2-) ⇌ D-xylulose 5-phosphate(2-) | cytosol | 5.1.3.1 | (ECIAI39_3864 or YP_002409758.1) or ECIAI39_0977 | -
Ribose-5-Phosphate Isomerase | alpha-D-Ribose 5-phosphate ⇌ D-ribulose 5-phosphate(2-) | cytosol | 5.3.1.6 | 585057.6.4664_40.peg | -
Deoxyribokinase | ATP + 2-deoxy-D-ribose → 2-deoxy-D-ribose 5-phosphate(2-) + ADP + H+ | cytosol | 2.7.1.15 | ECIAI39_4374 or ECIAI39_4357 or YP_002410232.1 | -
2-Deoxy-D-Ribose 1-Phosphate 1, 5-Phosphomutase Ec:5.4.2.7 | 2-Deoxy-D-ribose 1-phosphate ⇌ 2-deoxy-D-ribose 5-phosphate(2-) | cytosol | 5.4.2.7 | (YP_002410760.1 or ECIAI39_4915) or ECIAI39_4611 | -
glucose 6-phosphate dehydrogenase | D-Glucose 6-phosphate + NADP+ → 6-phospho-D-glucono-1,5-lactone + H+ + NADPH | cytosol | - | YP_002407206.1 or ECIAI39_1198 | -
6-Phosphogluconolactonase | 6-phospho-D-glucono-1,5-lactone + H2O → 6-Phospho-D-gluconate + H+ | cytosol | 3.1.1.31 | 585057.6.778_32.peg | -
Glucose dehydrogenase (ubiquinone-8 as acceptor), periplasmatic | D-glucose [periplasm] + H2O [periplasm] + Ubiquinone-8 [cytosol] → D-gluconate [periplasm] + H+ [periplasm] + Ubiquinol-8 [cytosol] | several | - | - | -
beta-D-Glucose:quinone 1-oxoreductase (menaquinone) | beta D-glucose + Menaquinone 8 ⇌ Gluconolactone + Menaquinol 8 | cytosol | - | 585057.6.134_17.peg | -
beta-D-Glucose:quinone 1-oxoreductase (ubiquinone), irreversible | beta D-glucose + Ubiquinone-8 → Gluconolactone + Ubiquinol-8 | cytosol | - | 585057.6.134_17.peg | -
ATP:Sedoheptulose 1-Phosphotransferase | Sedoheptulose + ATP ⇌ Sedoheptulose 1-phosphate + ADP + H+ | cytosol | 2.7.1.3 | ECIAI39_4363 or YP_002410238.1 | -
L-idonate 5-dehydrogenase | 5-Dehydro-D-gluconate + H+ + NADH ⇌ L-Idonate + NAD+ | cytosol | 1.1.1.264 | (ECIAI39_4740 or YP_002410599.1) or (ECIAI39_4740 or YP_002410599.1) | -
L-indonate 5-dehydrogenase (NADP) | 5-Dehydro-D-gluconate + H+ + NADPH → L-Idonate + NADP+ | cytosol | 1.1.1.264 | (YP_002410599.1 or ECIAI39_4740) or (ECIAI39_4740 or YP_002410599.1) | -
Phosphopentomutase | alpha-D-Ribose 1-phosphate ⇌ alpha-D-Ribose 5-phosphate | cytosol | 5.4.2.-, 5.4.2.2, 5.4.2.7 | (ECIAI39_4915 or YP_002410760.1) or ECIAI39_1669 or ECIAI39_4611 | -
Phosphoribosylpyrophosphate Synthetase | ATP + alpha-D-Ribose 5-phosphate ⇌ AMP + H+ + 5-Phospho-alpha-D-ribose 1-diphosphate | cytosol | 2.7.6.1 | ECIAI39_1543 or YP_002407543.1 | -
Ribokinase | ATP + D-ribose → ADP + H+ + alpha-D-Ribose 5-phosphate | cytosol | 2.7.1.15 | ECIAI39_4374 or ECIAI39_4357 or YP_002410232.1 | -
D-Ribulokinase | ATP + D-ribulose → ADP + H+ + D-ribulose 5-phosphate(2-) | cytosol | 2.7.1.47 | (ECIAI39_0066 or YP_002406114.1) or (ECIAI39_0913 or YP_002406935.1) | -
L-ribulokinase (L-ribulose) | ATP + L-Ribulose → ADP + H+ + L-Ribulose 5-phosphate | cytosol | 2.7.1.16 | ECIAI39_0066 or YP_002406114.1 | -
Xylulokinase | ATP + D-xylulose → ADP + H+ + D-xylulose 5-phosphate(2-) | cytosol | 2.7.1.17 | ECIAI39_4076 | -

Subsystem: Pentose phosphate pathway